Transport [c, mm] in an organism or community that the file does not name
Subsystem of tarmodelcandida_based on seq (hongzhonglu/AlphaGEM), a genome-scale metabolic model of an organism or community that the file does not name. It holds 15 reactions and 1 gene.

reaction | equation | compartment | EC | gene rule | PMID
H2O transport, cytoplasm-mitochondrial membrane | H2O [cytosol] ⇌ H2O [mitochondrial membrane] | several | - | - | -
carbon dioxide transport, cytoplasm-mitochondrial membrane | CO2 [cytosol] ⇌ CO2 [mitochondrial membrane] | several | - | - | -
palmitoleoyl-CoA transport, cytoplasm-mitochondrial membrane | palmitoleoyl-CoA(4-) [cytosol] ⇌ palmitoleoyl-CoA(4-) [mitochondrial membrane] | several | - | - | -
oleoyl-CoA transport, cytoplasm-mitochondrial membrane | oleoyl-CoA [cytosol] ⇌ oleoyl-CoA [mitochondrial membrane] | several | - | - | -
diglyceride (1-16:0, 2-16:1) transport, mitochondrial membrane-cytoplasm | diglyceride (1-16:0, 2-16:1) [mitochondrial membrane] ⇌ diglyceride (1-16:0, 2-16:1) [cytosol] | several | - | - | -
diglyceride (1-16:1, 2-16:1) transport, mitochondrial membrane-cytoplasm | diglyceride (1-16:1, 2-16:1) [mitochondrial membrane] ⇌ diglyceride (1-16:1, 2-16:1) [cytosol] | several | - | - | -
diglyceride (1-18:0, 2-16:1) transport, mitochondrial membrane-cytoplasm | diglyceride (1-18:0, 2-16:1) [mitochondrial membrane] ⇌ diglyceride (1-18:0, 2-16:1) [cytosol] | several | - | - | -
diglyceride (1-18:1, 2-16:1) transport, mitochondrial membrane-cytoplasm | diglyceride (1-18:1, 2-16:1) [mitochondrial membrane] ⇌ diglyceride (1-18:1, 2-16:1) [cytosol] | several | - | - | -
diglyceride (1-16:0, 2-18:1) transport, mitochondrial membrane-cytoplasm | diglyceride (1-16:0, 2-18:1) [mitochondrial membrane] ⇌ diglyceride (1-16:0, 2-18:1) [cytosol] | several | - | - | -
diglyceride (1-16:1, 2-18:1) transport, mitochondrial membrane-cytoplasm | diglyceride (1-16:1, 2-18:1) [mitochondrial membrane] ⇌ diglyceride (1-16:1, 2-18:1) [cytosol] | several | - | - | -
palmitate transport, mitochondrial membrane-cytoplasm | palmitate [mitochondrial membrane] ⇌ palmitate [cytosol] | several | - | - | -
stearate transport, mitochondrial membrane-cytoplasm | stearate [mitochondrial membrane] ⇌ stearate [cytosol] | several | - | - | -
coenzyme A transport, mitochondrial membrane-cytoplasm | CoA [mitochondrial membrane] ⇌ CoA [cytosol] | several | - | A0A1D8PG00 | -
phosphatidylglycerol transport | phosphatidylglycerol backbone [mitochondrial membrane] → phosphatidylglycerol backbone [cytosol] | several | - | - | -
cardiolipin transport | cardiolipin backbone [mitochondrial membrane] → cardiolipin backbone [cytosol] | several | - | - | -